One subsystem of 143 (SBRG/bigg_models), a genome-scale metabolic model of an organism or community that the file does not name: 271 reactions and 6 genes (part 1 of 2).

1. (R)-Propane-1,2-diol transport via diffusion (extracellular to periplasm)
   (R)-Propane-1,2-diol [extracellular] <-> (R)-Propane-1,2-diol [periplasm]
   Genes: ECP_0270 or ECP_0940 or ECP_1402 or ECP_2258

2. (S)-Propane-1,2-diol transport via diffusion (extracellular to periplasm)
   (S)-Propane-1,2-diol [extracellular] <-> (S)-Propane-1,2-diol [periplasm]
   Genes: ECP_0270 or ECP_0940 or ECP_1402 or ECP_2258

3. 23cAMP transport via diffusion (extracellular to periplasm)
   2',3'-Cyclic AMP [extracellular] <-> 2',3'-Cyclic AMP [periplasm]
   Genes: ECP_0270 or ECP_0940 or ECP_1402 or ECP_2258

4. 23cCMP transport via diffusion (extracellular to periplasm)
   2',3'-Cyclic CMP [extracellular] <-> 2',3'-Cyclic CMP [periplasm]
   Genes: ECP_0270 or ECP_0940 or ECP_1402 or ECP_2258

5. 23cGMP transport via diffusion (extracellular to periplasm)
   2',3'-Cyclic GMP [extracellular] <-> 2',3'-Cyclic GMP [periplasm]
   Genes: ECP_0270 or ECP_0940 or ECP_1402 or ECP_2258

6. 23cUMP transport via diffusion (extracellular to periplasm)
   2',3'-Cyclic UMP [extracellular] <-> 2',3'-Cyclic UMP [periplasm]
   Genes: ECP_0270 or ECP_0940 or ECP_1402 or ECP_2258

7. 2,3-diaminopropionate transport via diffusion
   2,3-diaminopropionate [extracellular] <-> 2,3-diaminopropionate [periplasm]
   Genes: ECP_0270 or ECP_0940 or ECP_1402 or ECP_2258

8. Meso-2,6-Diaminoheptanedioate transport via diffusion (extracellular to periplasm)
   meso-2,6-Diaminoheptanedioate [extracellular] <-> meso-2,6-Diaminoheptanedioate [periplasm]
   Genes: ECP_0270 or ECP_0940 or ECP_1402 or ECP_2258

9. Dihydroxyphenylacetaldehyde transport via diffusion (extracellular to periplasm)
   3,4-Dihydroxyphenylacetaldehyde [extracellular] <-> 3,4-Dihydroxyphenylacetaldehyde [periplasm]
   Genes: ECP_0270 or ECP_0940 or ECP_1402 or ECP_2258

10. 3AMP transport via diffusion (extracellular to periplasm)
   3'-AMP [extracellular] <-> 3'-AMP [periplasm]
   Genes: ECP_0270 or ECP_0940 or ECP_1402 or ECP_2258

11. 3CMP transport via diffusion (extracellular to periplasm)
   3'-cmp [extracellular] <-> 3'-cmp [periplasm]
   Genes: ECP_0270 or ECP_0940 or ECP_1402 or ECP_2258

12. 3GMP transport via diffusion (extracellular to periplasm)
   3'-GMP [extracellular] <-> 3'-GMP [periplasm]
   Genes: ECP_0940 or ECP_1402 or ECP_2258 or ECP_0270

13. 3-hydroxypropionate transport via diffusion (extracellular to periplasm)
   3-Hydroxypropanoate [extracellular] <-> 3-Hydroxypropanoate [periplasm]
   Genes: ECP_1402 or ECP_0940 or ECP_2258 or ECP_0270

14. LalaDgluMdap (tripeptide) transport via diffusion (extracellular to periplasm)
   L-alanine-D-glutamate-meso-2,6-diaminoheptanedioate [extracellular] <-> L-alanine-D-glutamate-meso-2,6-diaminoheptanedioate [periplasm]
   Genes: ECP_0270 or ECP_0940 or ECP_1402 or ECP_2258

15. 3UMP transport via diffusion (extracellular to periplasm)
   3'-UMP [extracellular] <-> 3'-UMP [periplasm]
   Genes: ECP_0270 or ECP_0940 or ECP_1402 or ECP_2258

16. 4-hydroxyphenylacetaldehyde transport via diffusion (extracellular to periplasm)
   4-Hydroxyphenylacetaldehyde [extracellular] <-> 4-Hydroxyphenylacetaldehyde [periplasm]
   Genes: ECP_0270 or ECP_0940 or ECP_1402 or ECP_2258

17. LalaDgluMdapDala (pentapeptide) transport via diffusion (extracellular to periplasm)
   L-alanine-D-glutamate-meso-2,6-diaminoheptanedioate-D-alanine [extracellular] <-> L-alanine-D-glutamate-meso-2,6-diaminoheptanedioate-D-alanine [periplasm]
   Genes: ECP_0270 or ECP_0940 or ECP_1402 or ECP_2258

18. 5-Dehydro-D-gluconate transport via diffusion (extracellular to periplasm)
   5-Dehydro-D-gluconate [extracellular] <-> 5-Dehydro-D-gluconate [periplasm]
   Genes: ECP_0270 or ECP_0940 or ECP_2258 or ECP_1402

19. 5-Methylthio-D-ribose transport via proton diffusion (extracellular to periplasm)
   5-Methylthio-D-ribose [extracellular] <-> 5-Methylthio-D-ribose [periplasm]
   Genes: ECP_1402 or ECP_0940 or ECP_2258 or ECP_0270

20. 4-aminobutyrate transport via diffusion (extracellular to periplasm)
   4-Aminobutanoate [extracellular] <-> 4-Aminobutanoate [periplasm]
   Genes: ECP_0270 or ECP_0940 or ECP_1402 or ECP_2258

21. Acetoacetate transport via diffusion (extracellular to periplasm)
   Acetoacetate [extracellular] <-> Acetoacetate [periplasm]
   Genes: ECP_0270 or ECP_0940 or ECP_1402 or ECP_2258

22. Acetaldehyde transport via diffusion (extracellular to periplasm)
   Acetaldehyde [extracellular] <-> Acetaldehyde [periplasm]
   Genes: ECP_0270 or ECP_0940 or ECP_1402 or ECP_2258

23. N-acetyl-D-galactosamine 1-phosphate transport via diffusion (extracellular to periplasm)
   N-Acetyl-D-galactosamine 1-phosphate [extracellular] <-> N-Acetyl-D-galactosamine 1-phosphate [periplasm]
   Genes: ECP_0270 or ECP_0940 or ECP_1402 or ECP_2258

24. N-acetyl-D-galactosamine transport via diffusion (extracellular to periplasm)
   N-Acetyl-D-galactosamine [extracellular] <-> N-Acetyl-D-galactosamine [periplasm]
   Genes: ECP_0270 or ECP_0940 or ECP_1402 or ECP_2258

25. N-acetyl-D-glucosamine 1-phosphate transport via diffusion (extracellular to periplasm)
   N-Acetyl-D-glucosamine 1-phosphate [extracellular] <-> N-Acetyl-D-glucosamine 1-phosphate [periplasm]
   Genes: ECP_0270 or ECP_0940 or ECP_1402 or ECP_2258

26. N-Acetyl-D-glucosamine transport via diffusion (extracellular to periplasm)
   N-Acetyl-D-glucosamine [extracellular] <-> N-Acetyl-D-glucosamine [periplasm]
   Genes: ECP_0270 or ECP_0940 or ECP_1402 or ECP_2258

27. N-acetyl-D-mannosamine transport via diffusion (extracellular to periplasm)
   N-Acetyl-D-mannosamine [extracellular] <-> N-Acetyl-D-mannosamine [periplasm]
   Genes: ECP_0270 or ECP_0940 or ECP_1402 or ECP_2258

28. N-acetylmuramate transport via diffusion (extracellular to periplasm)
   N-Acetylmuramate [extracellular] -> N-Acetylmuramate [periplasm]
   Genes: ECP_0270 or ECP_0940 or ECP_1402 or ECP_2258

29. O-Acetyl-L-serine transport via diffusion (extracellular to periplasm)
   O-Acetyl-L-serine [extracellular] <-> O-Acetyl-L-serine [periplasm]
   Genes: ECP_1402 or ECP_2258 or ECP_0270 or ECP_0940

30. Acetate transport via diffusion (extracellular to periplasm)
   Acetate [extracellular] <-> Acetate [periplasm]
   Genes: ECP_0270 or ECP_0940 or ECP_1402 or ECP_2258

31. Adenine transport via diffusion (extracellular to periplasm)
   Adenine [extracellular] <-> Adenine [periplasm]
   Genes: ECP_0270 or ECP_0940 or ECP_1402 or ECP_2258

32. Agmatine transport via diffusion (extracellular to periplasm)
   Agmatine [extracellular] <-> Agmatine [periplasm]
   Genes: ECP_0270 or ECP_0940 or ECP_1402 or ECP_2258

33. Alpha-ketoglutarate transport via diffusion (extracellular to periplasm)
   2-Oxoglutarate [extracellular] <-> 2-Oxoglutarate [periplasm]
   Genes: ECP_0270 or ECP_0940 or ECP_1402 or ECP_2258

34. D-alanyl-D-alanine (DalaDala) transport via diffusion (extracellular to periplasm)
   D-Alanyl-D-alanine [extracellular] <-> D-Alanyl-D-alanine [periplasm]
   Genes: ECP_0270 or ECP_0940 or ECP_1402 or ECP_2258

35. L-alanine transport via diffusion (extracellular to periplasm)
   L-Alanine [extracellular] <-> L-Alanine [periplasm]
   Genes: ECP_0270 or ECP_0940 or ECP_1402 or ECP_2258

36. Allantoin transport via diffusion (extracellular to periplasm)
   Allantoin [extracellular] <-> Allantoin [periplasm]
   Genes: ECP_0270 or ECP_0940 or ECP_1402 or ECP_2258

37. Allose transport via diffusion (extracellular to periplasm)
   D-Allose [extracellular] <-> D-Allose [periplasm]
   Genes: ECP_0270 or ECP_0940 or ECP_1402 or ECP_2258

38. AMP transport via diffusion (extracellular to periplasm)
   AMP [extracellular] <-> AMP [periplasm]
   Genes: ECP_2258 or ECP_0940 or ECP_1402 or ECP_0270

39. GlcNAc-anhMurNAc transport via diffusion (extracellular to periplasm)
   N-Acetyl-D-glucosamine(anhydrous)N-Acetylmuramic acid [extracellular] <-> N-Acetyl-D-glucosamine(anhydrous)N-Acetylmuramic acid [periplasm]
   Genes: ECP_0270 or ECP_0940 or ECP_1402 or ECP_2258

40. Arbutin transport via diffusion (extracellular to periplasm)
   Arbutin [extracellular] -> Arbutin [periplasm]
   Genes: ECP_2258 or ECP_1402 or ECP_0270 or ECP_0940

41. L-arabinose transport via diffusion (extracellular to periplasm)
   L-Arabinose [extracellular] <-> L-Arabinose [periplasm]
   Genes: ECP_0270 or ECP_0940 or ECP_1402 or ECP_2258

42. L-arginine transport via diffusion (extracellular to periplasm)
   L-Arginine [extracellular] <-> L-Arginine [periplasm]
   Genes: ECP_0270 or ECP_0940 or ECP_1402 or ECP_2258

43. L-ascorbate transport via diffusion (extracellular to periplasm)
   L-Ascorbate [extracellular] <-> L-Ascorbate [periplasm]
   Genes: ECP_0270 or ECP_0940 or ECP_1402 or ECP_2258

44. L-asparagine transport via diffusion (extracellular to periplasm)
   L-Asparagine [extracellular] <-> L-Asparagine [periplasm]
   Genes: ECP_0270 or ECP_0940 or ECP_1402 or ECP_2258

45. Arsenite transport via diffusion (extracellular to periplasm)
   arsenite [extracellular] <-> arsenite [periplasm]
   Genes: ECP_0270 or ECP_0940 or ECP_1402 or ECP_2258

46. L-aspartate transport via diffusion (extracellular to periplasm)
   L-Aspartate [extracellular] <-> L-Aspartate [periplasm]
   Genes: ECP_0270 or ECP_0940 or ECP_1402 or ECP_2258

47. Beta-alanine transport via diffusion (extracellular to periplasm)
   beta-Alanine [extracellular] <-> beta-Alanine [periplasm]
   Genes: ECP_0270 or ECP_0940 or ECP_1402 or ECP_2258

48. Biotin transport via diffusion (extracellular to periplasm)
   Biotin [extracellular] <-> Biotin [periplasm]
   Genes: ECP_2258 or ECP_1402 or ECP_0270 or ECP_0940

49. Butanesulfonate transport via diffusion (extracellular to periplasm)
   butanesulfonate [extracellular] <-> butanesulfonate [periplasm]
   Genes: ECP_0270 or ECP_0940 or ECP_1402 or ECP_2258

50. Butyrate transport via diffusion (extracellular to periplasm)
   Butyrate (n-C4:0) [extracellular] <-> Butyrate (n-C4:0) [periplasm]
   Genes: ECP_0270 or ECP_0940 or ECP_1402 or ECP_2258

51. Calcium (Ca+2) transport via diffusion (extracellular to periplasm), EC 3.6.3.8
   Calcium [extracellular] <-> Calcium [periplasm]
   Genes: ECP_0270 or ECP_0940 or ECP_1402 or ECP_2258

52. Cadmium (Cd+2) transport via diffusion (extracellular to periplasm)
   Cadmium [extracellular] <-> Cadmium [periplasm]
   Genes: ECP_0270 or ECP_0940 or ECP_1402 or ECP_2258

53. L-Cysteinylglycine transport via diffusion (extracellular to periplasm)
   Cys-Gly [extracellular] <-> Cys-Gly [periplasm]
   Genes: ECP_0270 or ECP_0940 or ECP_1402 or ECP_2258

54. Choline transport via diffusion (extracellular to periplasm)
   Choline [extracellular] <-> Choline [periplasm]
   Genes: ECP_0270 or ECP_0940 or ECP_1402 or ECP_2258

55. Chitobiose transport via diffusion (extracellular to periplasm)
   N,N'-diacetylchitobiose [extracellular] <-> N,N'-diacetylchitobiose [periplasm]
   Genes: ECP_2258 or ECP_0940 or ECP_1402 or ECP_0270

56. Citrate transport via diffusion (extracellular to periplasm)
   Citrate [extracellular] <-> Citrate [periplasm]
   Genes: ECP_0270 or ECP_0940 or ECP_1402 or ECP_2258

57. Chloride (Cl-1) transport via diffusion (extracellular to periplasm)
   Chloride [extracellular] <-> Chloride [periplasm]
   Genes: ECP_0270 or ECP_0940 or ECP_1402 or ECP_2258

58. CMP transport via diffusion (extracellular to periplasm)
   CMP [extracellular] <-> CMP [periplasm]
   Genes: ECP_0270 or ECP_0940 or ECP_1402 or ECP_2258

59. Chloramphenicol transport via diffusion (extracellular to periplasm)
   Chloramphenicol [extracellular] <-> Chloramphenicol [periplasm]
   Genes: ECP_1402 or ECP_2258 or ECP_0940 or ECP_0270

60. CO2 transport via diffusion (extracellular to periplasm)
   CO2 [extracellular] <-> CO2 [periplasm]
   Genes: ECP_0270 or ECP_0940 or ECP_1402 or ECP_2258

61. Cobalt (Co+2) transport via diffusion (extracellular to periplasm)
   Co2+ [extracellular] <-> Co2+ [periplasm]
   Genes: ECP_0270 or ECP_0940 or ECP_1402 or ECP_2258

62. D-carnitine transport via diffusion (extracellular to periplasm)
   D-Carnitine [extracellular] <-> D-Carnitine [periplasm]
   Genes: ECP_1402 or ECP_2258 or ECP_0940 or ECP_0270

63. L-carnitine transport via diffusion (extracellular to periplasm)
   L-Carnitine [extracellular] <-> L-Carnitine [periplasm]
   Genes: ECP_0270 or ECP_0940 or ECP_1402 or ECP_2258

64. Cytosine transport via diffusion (extracellular to periplasm)
   Cytosine [extracellular] <-> Cytosine [periplasm]
   Genes: ECP_0270 or ECP_0940 or ECP_1402 or ECP_2258

65. Copper (Cu+2) transport via diffusion (extracellular to periplasm)
   Cu2+ [extracellular] <-> Cu2+ [periplasm]
   Genes: ECP_2258 or ECP_0270 or ECP_0940 or ECP_1402

66. Copper (Cu+1) transport via diffusion (extracellular to periplasm)
   Cu+ [extracellular] <-> Cu+ [periplasm]
   Genes: ECP_0270 or ECP_0940 or ECP_1402 or ECP_2258

67. Cyanide transport via diffusion (extracellular to periplasm)
   Hydrogen cyanide [extracellular] <-> Hydrogen cyanide [periplasm]
   Genes: ECP_0270 or ECP_0940 or ECP_1402 or ECP_2258

68. Cyanate transport via diffusion (extracellular to periplasm)
   Cyanate [extracellular] <-> Cyanate [periplasm]
   Genes: ECP_0270 or ECP_0940 or ECP_1402 or ECP_2258

69. D-cysteine transport via diffusion (extracellular to periplasm)
   D-Cysteine [extracellular] <-> D-Cysteine [periplasm]
   Genes: ECP_0270 or ECP_0940 or ECP_1402 or ECP_2258

70. L-cysteine transport via diffusion (extracellular to periplasm)
   L-Cysteine [extracellular] <-> L-Cysteine [periplasm]
   Genes: ECP_0270 or ECP_0940 or ECP_1402 or ECP_2258

71. Cytidine transport via diffusion (extracellular to periplasm)
   Cytidine [extracellular] <-> Cytidine [periplasm]
   Genes: ECP_0270 or ECP_0940 or ECP_1402 or ECP_2258

72. D-LACtex
   D-Lactate [extracellular] <-> D-Lactate [periplasm]
   Genes: ECP_0270 or ECP_0940 or ECP_1402 or ECP_2258

73. D-Alanine transport via diffusion (extracellular to periplasm)
   D-Alanine [extracellular] <-> D-Alanine [periplasm]
   Genes: ECP_0270 or ECP_0940 or ECP_1402 or ECP_2258

74. DAMP transport via diffusion (extracellular to periplasm)
   dAMP [extracellular] <-> dAMP [periplasm]
   Genes: ECP_0270 or ECP_0940 or ECP_1402 or ECP_2258

75. 1,5-Diaminopentane transport via diffusion (extracellular to periplasm)
   1,5-Diaminopentane [extracellular] <-> 1,5-Diaminopentane [periplasm]
   Genes: ECP_0270 or ECP_0940 or ECP_1402 or ECP_2258

76. Decanoate transport via diffusion (extracellular to periplasm)
   Decanoate (n-C10:0) [extracellular] <-> Decanoate (n-C10:0) [periplasm]
   Genes: ECP_0270 or ECP_0940 or ECP_1402 or ECP_2258

77. DCMP transport via diffusion (extracellular to periplasm)
   dCMP [extracellular] <-> dCMP [periplasm]
   Genes: ECP_0270 or ECP_0940 or ECP_1402 or ECP_2258

78. 2-dehydro-3-deoxy-D-gluconate transport via diffusion (extracellular to periplasm)
   2-Dehydro-3-deoxy-D-gluconate [extracellular] <-> 2-Dehydro-3-deoxy-D-gluconate [periplasm]
   Genes: ECP_0940 or ECP_1402 or ECP_2258 or ECP_0270

79. DGMP transport via diffusion (extracellular to periplasm)
   dGMP [extracellular] <-> dGMP [periplasm]
   Genes: ECP_0270 or ECP_0940 or ECP_1402 or ECP_2258

80. Deoxyguanosine transport via diffusion (extracellular to periplasm)
   Deoxyguanosine [extracellular] <-> Deoxyguanosine [periplasm]
   Genes: ECP_0270 or ECP_0940 or ECP_1402 or ECP_2258

81. Dihydroxyacetone transport via diffusion (extracellular to periplasm)
   Dihydroxyacetone [extracellular] <-> Dihydroxyacetone [periplasm]
   Genes: ECP_0270 or ECP_0940 or ECP_1402 or ECP_2258

82. DIMP transport via diffusion (extracellular to periplasm)
   dIMP [extracellular] <-> dIMP [periplasm]
   Genes: ECP_0270 or ECP_0940 or ECP_1402 or ECP_2258

83. Deoxyinosine transport via diffusion (extracellular to periplasm)
   Deoxyinosine [extracellular] <-> Deoxyinosine [periplasm]
   Genes: ECP_0270 or ECP_0940 or ECP_1402 or ECP_2258

84. Dimethyl sulfoxide transport via diffusion (extracellular to periplasm)
   Dimethyl sulfoxide [extracellular] <-> Dimethyl sulfoxide [periplasm]
   Genes: ECP_0270 or ECP_0940 or ECP_1402 or ECP_2258

85. Dimethyl sulfide transport via diffusion (extracellular to periplasm)
   Dimethyl sulfide [extracellular] <-> Dimethyl sulfide [periplasm]
   Genes: ECP_0270 or ECP_0940 or ECP_1402 or ECP_2258

86. Dopamine transport via diffusion (extracellular to periplasm)
   Dopamine [extracellular] <-> Dopamine [periplasm]
   Genes: ECP_0270 or ECP_0940 or ECP_1402 or ECP_2258

87. Doxorubicin transport via diffusion (extracellular to periplasm)
   doxorubicin [extracellular] <-> doxorubicin [periplasm]
   Genes: ECP_1402 or ECP_2258 or ECP_0940 or ECP_0270

88. D-serine transport via diffusion (extracellular to periplasm)
   D-Serine [extracellular] <-> D-Serine [periplasm]
   Genes: ECP_0270 or ECP_0940 or ECP_1402 or ECP_2258

89. DTMP transport via diffusion (extracellular to periplasm)
   dTMP [extracellular] <-> dTMP [periplasm]
   Genes: ECP_0270 or ECP_0940 or ECP_1402 or ECP_2258

90. DUMP transport via diffusion (extracellular to periplasm)
   dUMP [extracellular] <-> dUMP [periplasm]
   Genes: ECP_0270 or ECP_0940 or ECP_1402 or ECP_2258

91. Ethanolamine transport via diffusion (extracellular)
   Ethanolamine [extracellular] <-> Ethanolamine [periplasm]
   Genes: ECP_0270 or ECP_0940 or ECP_1402 or ECP_2258

92. Ethanesulfonate transport via diffusion (extracellular to periplasm)
   ethanesulfonate [extracellular] <-> ethanesulfonate [periplasm]
   Genes: ECP_0270 or ECP_0940 or ECP_1402 or ECP_2258

93. Ethanol transport via diffusion (extracellular to periplasm)
   Ethanol [extracellular] <-> Ethanol [periplasm]
   Genes: ECP_0270 or ECP_0940 or ECP_1402 or ECP_2258

94. Fructose 6-phosphate transport via diffusion (extracellular to periplasm)
   D-Fructose 6-phosphate [extracellular] <-> D-Fructose 6-phosphate [periplasm]
   Genes: ECP_0270 or ECP_0940 or ECP_1402 or ECP_2258

95. Formaldehyde transport via diffusion (extracellular to periplasm)
   Formaldehyde [extracellular] <-> Formaldehyde [periplasm]
   Genes: ECP_0270 or ECP_0940 or ECP_1402 or ECP_2258

96. Iron (II) transport via diffusion (extracellular to periplasm)
   Fe2+ [extracellular] <-> Fe2+ [periplasm]
   Genes: ECP_0270 or ECP_0940 or ECP_1402 or ECP_2258

97. Iron (III) transport via diffusion (extracellular to periplasm)
   Fe3+ [extracellular] <-> Fe3+ [periplasm]
   Genes: ECP_0270 or ECP_0940 or ECP_1402 or ECP_2258

98. Formate transport via diffusion (extracellular to periplasm)
   Formate [extracellular] <-> Formate [periplasm]
   Genes: ECP_0270 or ECP_0940 or ECP_1402 or ECP_2258

99. Fructoselysine transporter via diffusion (extracellular)
   fructoselysine [extracellular] <-> fructoselysine [periplasm]
   Genes: ECP_0270 or ECP_0940 or ECP_1402 or ECP_2258

100. D-fructuronate transport via diffusion (extracellular)
   D-Fructuronate [extracellular] <-> D-Fructuronate [periplasm]
   Genes: ECP_0270 or ECP_0940 or ECP_1402 or ECP_2258

101. D-fructose transport via diffusion (extracellular to periplasm)
   D-Fructose [extracellular] <-> D-Fructose [periplasm]
   Genes: ECP_0270 or ECP_0940 or ECP_1402 or ECP_2258

102. L-fucose transport via diffusion (extracellular to periplasm)
   L-Fucose [extracellular] <-> L-Fucose [periplasm]
   Genes: ECP_0270 or ECP_0940 or ECP_1402 or ECP_2258

103. Fumarate transport via diffusion (extracellular to periplasm)
   Fumarate [extracellular] <-> Fumarate [periplasm]
   Genes: ECP_0270 or ECP_0940 or ECP_1402 or ECP_2258

104. Fusidic acid transport via diffusion (extracellular to periplasm)
   fusidic acid [extracellular] <-> fusidic acid [periplasm]
   Genes: ECP_1402 or ECP_2258 or ECP_0940 or ECP_0270

105. D-glucose 1-phosphate transport via diffusion
   D-Glucose 1-phosphate [extracellular] <-> D-Glucose 1-phosphate [periplasm]
   Genes: ECP_0270 or ECP_0940 or ECP_1402 or ECP_2258

106. Glycero-3-phosphocholine transport via diffusion (extracellular to periplasm)
   sn-Glycero-3-phosphocholine [extracellular] <-> sn-Glycero-3-phosphocholine [periplasm]
   Genes: ECP_0270 or ECP_0940 or ECP_1402 or ECP_2258

107. Glycero-3-phosphoethanolamine transport via diffusion (extracellular to periplasm)
   sn-Glycero-3-phosphoethanolamine [extracellular] <-> sn-Glycero-3-phosphoethanolamine [periplasm]
   Genes: ECP_0940 or ECP_1402 or ECP_2258 or ECP_0270

108. Glycerophoglycerol transport via diffusion (extracellular to periplasm)
   Glycerophosphoglycerol [extracellular] <-> Glycerophosphoglycerol [periplasm]
   Genes: ECP_0270 or ECP_0940 or ECP_1402 or ECP_2258

109. Glycero-3-phospho-1-inositol transport via diffusion (extracellular to periplasm)
   sn-Glycero-3-phospho-1-inositol [extracellular] <-> sn-Glycero-3-phospho-1-inositol [periplasm]
   Genes: ECP_0270 or ECP_0940 or ECP_1402 or ECP_2258

110. Glycerophosphserine transport via diffusion (extracellular to periplasm)
   Glycerophosphoserine [extracellular] <-> Glycerophosphoserine [periplasm]
   Genes: ECP_0270 or ECP_0940 or ECP_1402 or ECP_2258

111. Glucose 6-phosphate transport via diffusion (extracellular to periplasm)
   D-Glucose 6-phosphate [extracellular] <-> D-Glucose 6-phosphate [periplasm]
   Genes: ECP_0270 or ECP_0940 or ECP_1402 or ECP_2258

112. D-galactose 1-phosphate transport via diffusion (extracellular to periplasm)
   alpha-D-Galactose 1-phosphate [extracellular] <-> alpha-D-Galactose 1-phosphate [periplasm]
   Genes: ECP_0270 or ECP_0940 or ECP_1402 or ECP_2258

113. Beta D-galactose transport via diffusion (extracellular to periplasm)
   beta D-Galactose [extracellular] <-> beta D-Galactose [periplasm]
   Genes: ECP_0270 or ECP_0940 or ECP_1402 or ECP_2258

114. L-galactonate transport via diffusion (extracellular to periplasm)
   L-Galactonate [extracellular] <-> L-Galactonate [periplasm]
   Genes: ECP_2258 or ECP_1402 or ECP_0940 or ECP_0270

115. D-galactonate transport via diffusion (extracellular to periplasm)
   D-Galactonate [extracellular] <-> D-Galactonate [periplasm]
   Genes: ECP_0270 or ECP_0940 or ECP_1402 or ECP_2258

116. D-galactarte transport via diffusion (extracellular to periplasm)
   D-Galactarate [extracellular] <-> D-Galactarate [periplasm]
   Genes: ECP_0270 or ECP_0940 or ECP_1402 or ECP_2258

117. Galactitol transport via diffusion (extracellular to periplasm)
   Galactitol [extracellular] <-> Galactitol [periplasm]
   Genes: ECP_0270 or ECP_0940 or ECP_1402 or ECP_2258

118. D-galacturonate transport via diffusion (extracellular to periplasm)
   D-Galacturonate [extracellular] <-> D-Galacturonate [periplasm]
   Genes: ECP_0270 or ECP_0940 or ECP_1402 or ECP_2258

119. D-galactose transport via diffusion (extracellular to periplasm)
   D-Galactose [extracellular] <-> D-Galactose [periplasm]
   Genes: ECP_0270 or ECP_0940 or ECP_1402 or ECP_2258

120. D-glucosamine 6-phosphate transport via diffusion (extracellular to periplasm)
   D-Glucosamine 6-phosphate [extracellular] <-> D-Glucosamine 6-phosphate [periplasm]
   Genes: ECP_0270 or ECP_0940 or ECP_1402 or ECP_2258

121. D-glucosamine transport via diffusion (extracellular to periplasm)
   D-Glucosamine [extracellular] <-> D-Glucosamine [periplasm]
   Genes: ECP_0270 or ECP_0940 or ECP_1402 or ECP_2258

122. Gamma-butyrobetaine transport via diffusion (extracellular to periplasm)
   gamma-butyrobetaine [extracellular] <-> gamma-butyrobetaine [periplasm]
   Genes: ECP_0270 or ECP_0940 or ECP_1402 or ECP_2258

123. GDP transport via diffusion (extracellular to periplasm)
   GDP [extracellular] <-> GDP [periplasm]
   Genes: ECP_1402 or ECP_2258 or ECP_0940 or ECP_0270

124. D-gluconate transport via diffusion (extracellular to periplasm)
   D-Gluconate [extracellular] <-> D-Gluconate [periplasm]
   Genes: ECP_0270 or ECP_0940 or ECP_1402 or ECP_2258

125. D-glucarate transport via diffusion (extracellular to periplasm)
   D-Glucarate [extracellular] <-> D-Glucarate [periplasm]
   Genes: ECP_0270 or ECP_0940 or ECP_1402 or ECP_2258

126. D-glucuronate 1-phosphate transport via diffusion (extracellular to periplasm)
   D-Glucuronate 1-phosphate [extracellular] <-> D-Glucuronate 1-phosphate [periplasm]
   Genes: ECP_0270 or ECP_0940 or ECP_1402 or ECP_2258

127. D-glucuronat transport via diffusion (extracellular to periplasm)
   D-Glucuronate [extracellular] <-> D-Glucuronate [periplasm]
   Genes: ECP_0270 or ECP_0940 or ECP_1402 or ECP_2258

128. Glucose transport via diffusion (extracellular to periplasm)
   D-Glucose [extracellular] <-> D-Glucose [periplasm]
   Genes: ECP_0270 or ECP_0940 or ECP_1402 or ECP_2258

129. L-glutamine transport via diffusion (extracellular to periplasm)
   L-Glutamine [extracellular] <-> L-Glutamine [periplasm]
   Genes: ECP_0270 or ECP_0940 or ECP_1402 or ECP_2258

130. L-glutamate transport via diffusion (extracellular to periplasm)
   L-Glutamate [extracellular] <-> L-Glutamate [periplasm]
   Genes: ECP_0270 or ECP_0940 or ECP_1402 or ECP_2258

131. Glyceraldehyde transport via diffusion (extracellular to periplasm)
   D-Glyceraldehyde [extracellular] <-> D-Glyceraldehyde [periplasm]
   Genes: ECP_0270 or ECP_0940 or ECP_1402 or ECP_2258

132. Glycine betaine transport via diffusion (extracellular to periplasm)
   Glycine betaine [extracellular] <-> Glycine betaine [periplasm]
   Genes: ECP_0270 or ECP_0940 or ECP_1402 or ECP_2258

133. Glycerol-2-phosphate transport via diffusion (extracellular to periplasm)
   Glycerol 2-phosphate [extracellular] <-> Glycerol 2-phosphate [periplasm]
   Genes: ECP_2258 or ECP_0270 or ECP_0940 or ECP_1402

Subsystem: Transport, Outer Membrane Porin